PPU_AU1 (Devlin-Moyer/macaw): Transport, Outer Membrane
Organism: Pseudomonas putida KT2440
4 reactions and 4 genes.
The model file names no subsystems; reactions are grouped by the subsystem or pathway that their identifiers have in BiGG, VMH, KEGG or MetaCyc, so a group may be only a fragment of its pathway.

- Choline sulfate [extracellular] <=> Choline sulfate [periplasm]. CHOLS LPAREN ex RPAREN, encoded by PP_1654.
- Benzoate [extracellular] <=> Benzoate [periplasm]. Benzoate transport via diffusion (extracellular to periplasm), encoded by PP_3168.
- Pentanesulfonate [extracellular] <=> Pentanesulfonate [periplasm]. Pentasulfonate transport via diffusion  extracellular to periplasm, encoded by PP_0234.
- 3,4-Dihydroxybenzoate [extracellular] <=> 3,4-Dihydroxybenzoate [periplasm]. 3,4DHBZt2, encoded by PP_1382.